2015_05_07_model (marichards/methanococcus): Reactions with no subsystem
Organism: an organism or community that the file does not name
168 reactions and 128 genes.

- H + H2O + met-L-ala-L <=> L-Methionine + L-Alanine in the cytosol. aminopeptidase, encoded by mmp1204 or mmp1444.
- H2O + ala-L-Thr-L <=> L-Alanine + L-Threonine in the cytosol. aminopeptidase, encoded by mmp1204 or mmp1444.
- H2O + ala-L-glu-L <=> L-Alanine + L-Glutamate in the cytosol. aminopeptidase, encoded by mmp1204 or mmp1444.
- H2O + L-alanylglycine <=> L-Alanine + Glycine in the cytosol. aminopeptidase (EC 3.4.13.18), encoded by mmp1204 or mmp1444.
- H2O + gly-asp-L <=> L-Aspartate + Glycine in the cytosol. aminopeptidase (EC 3.4.13.18), encoded by mmp1204 or mmp1444.
- H2O + Gly-Cys <=> Glycine + L-Cysteine in the cytosol. Gly-Cys aminopeptidase (EC 3.4.11.2), encoded by mmp1204 or mmp1444.
- H2O + gly-asn-L <=> Glycine + L-Asparagine in the cytosol. aminopeptidase, encoded by mmp1204 or mmp1444.
- H2O + Gly-Leu <=> Glycine + L-Leucine in the cytosol. Gly-Leu aminopeptidase (EC 3.4.11.2), encoded by mmp1204 or mmp1444.
- H2O + Gly-Gln <=> Glycine + L-Glutamine in the cytosol. aminopeptidase (EC 3.4.13.18), encoded by mmp1204 or mmp1444.
- H2O + Gly-Phe <=> Glycine + L-Phenylalanine in the cytosol. Gly-Phe aminopeptidase (EC 3.4.11.2), encoded by mmp1204 or mmp1444.
- H2O + gly-glu-L <=> Glycine + L-Glutamate in the cytosol. aminopeptidase, encoded by mmp1204 or mmp1444.
- H2O + Gly-Tyr <=> Glycine + L-Tyrosine in the cytosol. Gly-Try aminopeptidase (EC 3.4.11.2), encoded by mmp1204 or mmp1444.
- H2O + Gly-Met <=> L-Methionine + Glycine in the cytosol. aminopeptidase (EC 3.4.13.18), encoded by mmp1204 or mmp1444.
- 2 H + Reduced thioredoxin + Phosphate + Glycine => Oxidized thioredoxin + H2O + NH3 + Acetylphosphate in the cytosol. acetyl-phosphate ammonia:thioredoxin disulfide (EC 1.21.4.2), no gene assigned. KEGG R07226.
- H2O + 2 ATP + 2 L-Glutamine + Hydrogenobyrinate <=> 2 ADP + PPi + 2 L-Glutamate + Hydrogenobyrinate_diamide in the cytosol. Hydrogenobyrinate  <=> Hydrogenobyrinate a,c diamide, encoded by mmp1478 or mmp1477 or mmp0028.
- 2-Oxoglutarate + 4-Hydroxy-L-glutamate <=> L-Glutamate + 4-Hydroxy-2-oxoglutarate in the cytosol. 4-Hydroxy-L-glutamate:2-oxoglutarate aminotransferase (EC 2.6.1.23, 2.6.1.1), encoded by mmp1396 or mmp1216 or mmp1072. KEGG R03266.
- ATP + L-Glutamate + Tyramine => H + Phosphate + ADP + gamma-Glutamyl-tyramine in the cytosol. Tyramine-glutamate ligase, no gene assigned.
- gamma-Glutamyl-tyramine + 5-(aminomethyl)-3-furanmethanol-pyrophosphate => PPi + 4((4-(2-aminoethyl)phenoxy)methyl)-2-furanmethanamine in the cytosol. 5-(aminomethyl)-3-furanmethanol-pyrophosphate condensation, no gene assigned.
- 3 L-Glutamate + H2 + 4((4-(2-aminoethyl)phenoxy)methyl)-2-furanmethanamine => 2 H2O + 2 NH3 + Methanofuran in the cytosol. Methanofuran synthase, no gene assigned.
- H2O + Oxidizedferredoxin + Formylmethanofuran <=> H + CO2 + Reducedferredoxin + Methanofuran in the cytosol. Formylmethanofuran:(NAD) oxidoreductase (EC 1.2.99.5), encoded by (mmp1244 and mmp1245 and mmp1246 and mmp1247 and mmp1248 and (mmp1249 or mmp0070)) or (mmp0508 and mmp0509 and mmp0510 and (mmp0511 or mmp0512)).
- H + CO2 + Acetyl-CoA + Reducedferredoxin <=> CoA + Oxidizedferredoxin + Pyruvate in the cytosol. Pyruvate Oxidoreductase (EC 1.2.7.1), encoded by mmp1504 and mmp1502 and mmp1505 and mmp1507 and mmp1503 and mmp1506.
- H + CO2 + Reducedferredoxin + Succinyl-CoA <=> CoA + 2-Oxoglutarate + Oxidizedferredoxin in the cytosol. 2-oxoglutarate synthase (rev) (EC 1.2.7.3), encoded by mmp1687 and mmp1316 and mmp0003 and mmp1315.
- Acetyl-CoA + 2-Oxoglutarate <=> H + CoA + trans-homoaconitate in the cytosol. alpha-ketoglutarate:CoA ligase (EC 4.1.3.-), encoded by mmp0153. KEGG R08213.
- H2O + trans-homoaconitate <=> S-homocitrate in the cytosol. trans-homoaconitate hydrolase, no gene assigned.
- S-homocitrate <=> H2O + cis-Homoaconitate in the cytosol. (S)-homocitrate dehydratase, no gene assigned.
- H2O + cis-Homoaconitate <=> threo-isohomocitrate in the cytosol. cis-homoaconitate hydrolase, encoded by mmp1480 and mmp0381.
- NAD + threo-isohomocitrate <=> CO2 + NADH + 2-oxohexanedioic_acid in the cytosol. threo-isohomocitrate dehydrogenase, encoded by mmp0880.
- Acetyl-CoA + H2O + 2-oxohexanedioic_acid <=> H + CoA + (R)-(homo)2citrate in the cytosol. alpha-ketoadipate:CoA ligase, encoded by mmp0153.
- H + NADH + 2-Oxoglutarate <=> NAD + (S)-2-Hydroxyglutarate in the cytosol. (S)-alpha-hydroxyglutarate dehydrogenase (EC 1.1.1.399, 1.1.1.95), no gene assigned.
- H2O + 2 NADH + 2 ATP + 2 S-Adenosyl-L-methionine + PRPP + 7,8-dihydropterin-6-ylmethyl-4-(B-D-ribofuranosyl)_aminobenzene_5-phosphate + (S)-2-Hydroxyglutarate <=> Phosphate + 2 NAD + 2 ADP + 2 PPi + 2 S-Adenosyl-homocysteine + H4MPT in the cytosol. Tetrahydromethanopterin synthase, no gene assigned.
- S-Adenosyl-L-methionine + Cobalt-precorrin_2 <=> H + S-Adenosyl-homocysteine + Cobalt-precorrin_3 in the cytosol. S-adenosyl-L-methionine:cobalt-factor-II C20-methyltransferase (EC 2.1.1.151), encoded by mmp0319.
- Oxidizedferredoxin + CoM-S-S-CoB + 2 H2 <=> 2 H + Reducedferredoxin + CoM + HTP in the cytosol. HdrABC, encoded by ((mmp0825 and mmp0821 and mmp0822 and mmp0823 and mmp0824) or (mmp1697 and mmp1692 and mmp1693 and mmp1694 and mmp1695 and mmp1696)) and ((mmp1053 and mmp1054) or (mmp1155 and mmp1154)).
- 2 Formate + Oxidizedferredoxin + CoM-S-S-CoB <=> 2 CO2 + Reducedferredoxin + CoM + HTP in the cytosol. Formate-utilizing heterodisulfide reductase, encoded by ((mmp0825 or mmp1697) and ((mmp1053 and mmp1054) or (mmp1155 and mmp1154))) and ((mmp0138 and mmp0139) or (mmp1297 and mmp1298)) and (mmp1696 or mmp0821).
- Fumarate + CoM + HTP => Succinate + CoM-S-S-CoB in the cytosol. Thiol:fumarate reductase, encoded by mmp1277 and mmp1067.
- Fumarate + 2-Demethylmenaquinol_8 <=> Succinate + 2-Demethylmenaquinone_8 in the cytosol. fumarate reductase (EC 1.3.99.1), encoded by (mmp1277 and mmp1067) or mmp1277.
- H2O + 2-Demethylmenaquinone_8 + CH33N => H + 2-Demethylmenaquinol_8 + CH33NO in the cytosol. Trimethylamine N-oxide reductase (demethylmenaquinol 8), encoded by mmp1502.
- CoA + Oxidizedferredoxin + Indole-3-pyruvate <=> H + CO2 + Reducedferredoxin + S-2-(indol-3-yl)acetyl-CoA in the cytosol. indolepyruvate ferredoxin oxidoreductase, encoded by (mmp0315 and mmp0316) or (mmp0713 and mmp0714).
- 3 H + CO2 + Reducedferredoxin <=> Oxidizedferredoxin + 0.5 H2 + CO in the cytosol. Carbon monoxide dehydrogenase, encoded by mmp0979 and mmp0980 and mmp0981 and mmp0982 and mmp0983 and mmp0984 and mmp0985.
- H2S + H2 + sulfoacetaldehyde => H2O + CoM in the cytosol. Coenzyme M synthesis, no gene assigned.
- ALCTT + TPP <=> Pyruvate + 2-Hydroxyethyl-ThPP in the cytosol. 2-Acetolactate pyruvate-lyase (carboxylating) (EC 2.2.1.6), encoded by mmp0651 and mmp0650. KEGG R03050.
- 2-Hydroxyethyl-ThPP + 2-Oxobutyrate <=> 2-Aceto-2-hydroxybutanoate + TPP in the cytosol. (S)-2-Aceto-2-hydroxybutanoate pyruvate-lyase (carboxylating) (EC 2.2.1.6), encoded by mmp0651 and mmp0650. KEGG R04673.
- CO2 + Pyruvate + SHCHC => H + 2-Oxoglutarate + Isochorismate in the cytosol. isochorismate:2-oxoglutarate:cyclodienyltransferase(decarboxylating, (EC 2.5.1.64, 4.1.1.71, 4.1.3.-), no gene assigned.
- 2 H2O + 2 ATP + 2 L-Glutamine + Precorrin_2 + Ni2 <=> 4 H + 2 Phosphate + 2 ADP + 2 L-Glutamate + Pyrrochorphinate in the cytosol. coenzyme F430 precursor synthase 1 (aminase), no gene assigned.
- GTP + L-Glutamate + Coenzyme_F420-0 <=> H + Phosphate + GDP + Coenzyme_F420-1 in the cytosol. gamma-F420-0:gamma-L-glutamate ligase, encoded by mmp0170.
- GTP + L-Glutamate + Coenzyme_F420-1 <=> H + Phosphate + Coenzyme_F420 + GDP in the cytosol. gamma-F420-1:gamma-L-glutamate ligase, no gene assigned.
- H + Formate + Coenzyme_F420 <=> CO2 + Reduced_coenzyme_F420 in the cytosol. Formate dehydrogenase, encoded by (mmp0138 and mmp0139) or (mmp1297 and mmp1298).
- NADP + Reduced_coenzyme_F420 <=> H + NADPH + Coenzyme_F420 in the cytosol. F420:NADP oxidoreductase, encoded by mmp1550.
- GTP + L-Glutamate + Coenzyme_F420 <=> H + Phosphate + GDP + Coenzyme_F420-3 in the cytosol. gamma-F420-2:gamma-L-glutamate ligase, no gene assigned.
- 2 H + NADH + Pyrrochorphinate <=> NAD + Dihydrocorphinate in the cytosol. coenzyme F430 precursor synthase 2 (reduction), no gene assigned.
- H + NADH + Dihydrocorphinate <=> NAD + Tetrahydrocorphinate in the cytosol. coenzyme F430 precursor synthase 3 (reduction), no gene assigned.
- Tetrahydrocorphinate <=> 15_17-seco-F430-17-acid in the cytosol. coenzyme F430 precursor synthase 4 (cyclization), no gene assigned.
- H + 15_17-seco-F430-17-acid <=> H2O + Factor_430 in the cytosol. coenzyme F430 precursor synthase 5 (cyclization), no gene assigned.
- H2O + Ala-Gln <=> L-Alanine + L-Glutamine in the cytosol. aminopeptidase (EC 3.4.13.18), encoded by mmp1204 or mmp1444.
- H2O + ala-L-asp-L <=> L-Alanine + L-Aspartate in the cytosol. aminopeptidase (EC 3.4.13.18), encoded by mmp1204 or mmp1444.
- H2O + Ala-His <=> L-Alanine + L-Histidine in the cytosol. aminopeptidase (EC 3.4.13.18), encoded by mmp1204 or mmp1444.
- L-Alanine + 4-(hydroxymethyl)-2-furancarboxaldehyde-phosphate => Pyruvate + 5-(aminomethyl)-3-furanmethanol-phosphate in the cytosol. 4-HCF-P:alanine aminotransferase, no gene assigned.
- ATP + 5-(aminomethyl)-3-furanmethanol-phosphate => ADP + 5-(aminomethyl)-3-furanmethanol-pyrophosphate in the cytosol. 5-(aminomethyl)-3-furanmethanol-phosphate phosphorylase, no gene assigned.
- H + NADH + L-Cysteine + 7-oxoheptanoic_acid <=> NAD + L-Serine + 7-mercaptoheptanoic_acid in the cytosol. 7-mercaptoheptanoate synthase, no gene assigned.
- L-Serine + CDP-1_2-dianteisopentadecanoylglycerol => H + Dianteisopentadecanoylphosphatidylserine + CMP in the cytosol. anteisopentadecanoyl-CDPdiacylglycerol-serine O-phosphatidyltransferase (EC 2.7.8.8), encoded by mmp1171.
- L-Serine + CDP-1_2-dihexadecanoylglycerol => H + CMP + phosphatidylserine_dihexadecanoyl in the cytosol. Phosphatidylserine syntase (n-C16:0) (EC 2.7.8.8), encoded by mmp1171.
- L-Serine + CDP-1_2-ditetradec-7-enoylglycerol => H + CMP + phosphatidylserine_ditetradec-7-enoyl in the cytosol. Phosphatidylserine syntase (n-C14:1) (EC 2.7.8.8), encoded by mmp1171.
- L-Serine + CDP-1_2-dioctadecanoylglycerol => H + CMP + phosphatidylserine_dioctadecanoyl in the cytosol. Phosphatidylserine syntase (n-C18:0) (EC 2.7.8.8), encoded by mmp1171.
- L-Serine + CDP-1_2-diisopentadecanoylglycerol => H + CMP + Diisopentadecanoylphosphatidylserine in the cytosol. isopentadecanoyl-CDPdiacylglycerol-serine O-phosphatidyltransferase (EC 2.7.8.8), encoded by mmp1171.
- L-Serine + CDP-1_2-ditetradecanoylglycerol => H + CMP + phosphatidylserine_ditetradecanoyl in the cytosol. Phosphatidylserine syntase (n-C14:0) (EC 2.7.8.8), encoded by mmp1171.
- L-Serine + CDP-1_2-dianteisoheptadecanoylglycerol => H + CMP + Dianteisoheptadecanoylphosphatidylserine in the cytosol. anteisoheptadecanoyl-CDPdiacylglycerol-serine O-phosphatidyltransferase (EC 2.7.8.8), encoded by mmp1171.
- L-Serine + CDP-1_2-diisoheptadecanoylglycerol => H + CMP + Diisoheptadecanoylphosphatidylserine in the cytosol. isoheptadecanoyl-CDPdiacylglycerol-serine O-phosphatidyltransferase (EC 2.7.8.8), encoded by mmp1171.
- L-Serine + CDP-1_2-didodecanoylglycerol => H + CMP + phosphatidylserine_didodecanoyl in the cytosol. Phosphatidylserine syntase (n-C12:0) (EC 2.7.8.8), encoded by mmp1171.
- L-Serine + CDP-1_2-diisotetradecanoylglycerol => H + CMP + Diisotetradecanoylphosphatidylserine in the cytosol. isotetradecanoyl-CDPdiacylglycerol-serine O-phosphatidyltransferase (EC 2.7.8.8), encoded by mmp1171.
- L-Serine + CDP-1_2-dioctadec-11-enoylglycerol => H + CMP + phosphatidylserine_dioctadec-11-enoyl in the cytosol. Phosphatidylserine syntase (n-C18:1) (EC 2.7.8.8), encoded by mmp1171.
- L-Serine + CDP-1_2-dihexadec-9-enoylglycerol => H + CMP + phosphatidylserine_dihexadec-9-enoyl in the cytosol. Phosphatidylserine syntase (n-C16:1) (EC 2.7.8.8), encoded by mmp1171.
- L-Serine + CDP-1_2-diisohexadecanoylglycerol => H + CMP + Diisohexadecanoylphosphatidylserine in the cytosol. isohexadecanoyl-CDPdiacylglycerol-serine O-phosphatidyltransferase (EC 2.7.8.8), encoded by mmp1171.
- ATP + AIR + H2CO3 => H + Phosphate + 5'-Phosphoribosyl-4-carboxy-5-aminoimidazole + ADP in the cytosol. NCAIR synthetase and NCAIR mutase, encoded by mmp0282.
- 1_2-diisohexadecanoyl-sn-glycerol_3-phosphate + CTP <=> CDP-1_2-diisohexadecanoylglycerol + PPi in the cytosol. isohexadecanoyl-phosphatidate cytidylyltransferase (EC 2.7.7.41), encoded by mmp1698.
- NAD + TTP <=> NADP + dTDP in the cytosol. NAD kinase (dTTP) (EC 2.7.1.23), encoded by mmp1489.
- Myristoyllipoteichoic_acid_n=24__linked__unsubstituted + 24 UDP-N-acetylglucosamine <=> 24 UDP + Myristoyllipoteichoic_acid_n=24__linked__N-acetyl-D-glucosamine in the cytosol. myristoyl-lipoteichoic acid synthesis (n=24), linked, N-acetylglucosamine substituted (EC 2.7.8.-), encoded by mmp1423.
- H + CoA + ATP + fa3 => PPi + AMP + Iso C150 CoA C36H60N7O17P3S1 in the cytosol. FACOAL150(ISO) (EC 6.2.1.3), encoded by mmp0566.
- ATP + NH3 + Undecaprenyl-diphospho-N-acetylmuramoyl-N-acetylglucosamine-L-ala-D-glu-meso-2-6-diaminopimeloyl-D-ala-D-ala => H + Phosphate + ADP + Undecaprenyl-diphospho-N-acetylmuramoyl-N-acetylglucosamine-L-alanyl-D-glutaminyl-meso-2_6-diaminopimeloyl-D-alanyl-D-alanine in the cytosol. Undecaprenyl-diphospho-N-acetylmuramoyl-(N-acetylglucosamine)- (EC 6.3.1.2), encoded by mmp1206.
- => Protein_biosynthesis in the cytosol. Protein biosynthesis, encoded by mmp1060 and mmp0326 and mmp0946 and mmp0575 and mmp0397 and mmp1592 and mmp1255 and mmp1011 and mmp1026 and mmp1474 and mmp0697 and mmp1510 and mmp0263 and mmp1614 and mmp0584 and mmp1496 and mmp0414 and mmp1616.
- 24 UDP-N-acetylglucosamine + Anteisoheptadecanoyllipoteichoic_acid_n=24__linked__unsubstituted <=> 24 UDP + Anteisoheptadecanoyllipoteichoic_acid_n=24__linked__N-acetyl-D-glucosamine in the cytosol. anteisoheptadecanoyl-lipoteichoic acid synthesis (n=24), linked, N-acetylglucosamine substituted (EC 2.7.8.-), encoded by mmp1423.
- H + ALCTT => CO2 + ACTN in the cytosol. 2-Acetolactate carboxy-lyase (EC 4.1.1.5), encoded by mmp0613. KEGG R02947.
- => DNA_replication in the cytosol. DNA replication, encoded by (mmp0402 or mmp1397) and mmp1516 and mmp0594 and mmp0956 and mmp1286 and mmp0970.
- CTP + 1_2-dianteisoheptadecanoyl-sn-glycerol_3-phosphate <=> PPi + CDP-1_2-dianteisoheptadecanoylglycerol in the cytosol. anteisoheptadecanoyl-phosphatidate cytidylyltransferase (EC 2.7.7.41), encoded by mmp1698.
- CTP + 1_2-ditetradec-7-enoyl-sn-glycerol_3-phosphate <=> PPi + CDP-1_2-ditetradec-7-enoylglycerol in the cytosol. CDP-diacylglycerol synthetase (n-C14:1) (EC 2.7.7.41), encoded by mmp1698.
- CTP + 1_2-dihexadecanoyl-sn-glycerol_3-phosphate <=> PPi + CDP-1_2-dihexadecanoylglycerol in the cytosol. CDP-diacylglycerol synthetase (n-C16:0) (EC 2.7.7.41), encoded by mmp1698.
- CTP + 1_2-dioctadec-11-enoyl-sn-glycerol_3-phosphate <=> PPi + CDP-1_2-dioctadec-11-enoylglycerol in the cytosol. CDP-diacylglycerol synthetase (n-C18:1) (EC 2.7.7.41), encoded by mmp1698.
- 24 UDP-N-acetylglucosamine + Isohexadecanoyllipoteichoic_acid_n=24__linked__unsubstituted <=> 24 UDP + Isohexadecanoyllipoteichoic_acid_n=24__linked__N-acetyl-D-glucosamine in the cytosol. isohexadecanoyl-lipoteichoic acid synthesis (n=24), linked, N-acetylglucosamine substituted (EC 2.7.8.-), encoded by mmp1423.
- 24 UDP-N-acetylglucosamine + Stearoyllipoteichoic_acid_n=24__linked__unsubstituted <=> 24 UDP + Stearoyllipoteichoic_acid_n=24__linked__N-acetyl-D-glucosamine in the cytosol. stearoyl-lipoteichoic acid synthesis (n=24), linked, N-acetylglucosamine substituted (EC 2.7.8.-), encoded by mmp1423.
- H + CoA + ATP + fa6 => PPi + AMP + Iso C160 CoA C37H62N7O17P3S1 in the cytosol. FACOAL160(ISO) (EC 6.2.1.3), encoded by mmp0566.
- Reduced thioredoxin + H2O2 => Oxidized thioredoxin + 2 H2O in the cytosol. hydrogen peroxide reductase (thioredoxin) (EC 1.11.1.-), encoded by mmp1635 or mmp0958.
- CTP + 1_2-diisotetradecanoyl-sn-glycerol_3-phosphate <=> PPi + CDP-1_2-diisotetradecanoylglycerol in the cytosol. isotetradecanoyl-phosphatidate cytidylyltransferase (EC 2.7.7.41), encoded by mmp1698.
- => RNA_transcription in the cytosol. RNA transcription, encoded by mmp1526 and mmp0323.
- H + CoA + ATP + fa11 => PPi + AMP + Iso C170 CoA C38H64N7O17P3S1 in the cytosol. FACOAL170(ISO) (EC 6.2.1.3), encoded by mmp0566.
- S-Adenosyl-L-methionine + Dethiobiotin + S => H + L-Methionine + 5'-Deoxyadenosine + BIOT in the cytosol. Biotin synthase (EC 2.8.1.6), encoded by mmp1238.
- CTP + 1_2-ditetradecanoyl-sn-glycerol_3-phosphate <=> PPi + CDP-1_2-ditetradecanoylglycerol in the cytosol. CDP-diacylglycerol synthetase (n-C14:0) (EC 2.7.7.41), encoded by mmp1698.
- H + CoA + ATP + fa1 => PPi + AMP + Iso C140 CoA C35H58N7O17P3S1 in the cytosol. FACOAL140(ISO) (EC 6.2.1.3), encoded by mmp0566.
- Tetrahydropteroyltri-L-glutamate + S-Adenosyl-L-methionine => H + 5-Methyltetrahydropteroyltri-L-glutamate + S-Adenosyl-homocysteine in the cytosol. Methyltransferase (EC 2.1.1.-), encoded by mmp0401.
- H + CoA + ATP + fa4 => PPi + AMP + Anteiso C150 CoA C36H60N7O17P3S1 in the cytosol. FACOAL150(anteiso) (EC 6.2.1.3), encoded by mmp0566.
- CTP + 1_2-diisopentadecanoyl-sn-glycerol_3-phosphate <=> PPi + CDP-1_2-diisopentadecanoylglycerol in the cytosol. isopentadecanoyl-phosphatidate cytidylyltransferase (EC 2.7.7.41), encoded by mmp1698.
- 24 UDP-N-acetylglucosamine + Palmitoyllipoteichoic_acid_n=24__linked__unsubstituted <=> 24 UDP + Palmitoyllipoteichoic_acid_n=24__linked__N-acetyl-D-glucosamine in the cytosol. palmitoyl-lipoteichoic acid synthesis (n=24), linked, N-acetylglucosamine substituted (EC 2.7.8.-), encoded by mmp1423.
- 24 UDP-N-acetylglucosamine + Isotetradecanoyllipoteichoic_acid_n=24__linked__unsubstituted <=> 24 UDP + Isotetradecanoyllipoteichoic_acid_n=24__linked__N-acetyl-D-glucosamine in the cytosol. isotetradecanoyl-lipoteichoic acid synthesis (n=24), linked, N-acetylglucosamine substituted (EC 2.7.8.-), encoded by mmp1423.
- H + CoA + ATP + fa12 => PPi + AMP + Anteiso C170 CoA C38H64N7O17P3S1 in the cytosol. FACOAL170(anteiso) (EC 6.2.1.3), encoded by mmp0566.
- 24 UDP-N-acetylglucosamine + Isoheptadecanoyllipoteichoic_acid_n=24__linked__unsubstituted <=> 24 UDP + Isoheptadecanoyllipoteichoic_acid_n=24__linked__N-acetyl-D-glucosamine in the cytosol. isoheptadecanoyl-lipoteichoic acid synthesis (n=24), linked, N-acetylglucosamine substituted (EC 2.7.8.-), encoded by mmp1423.
- ATP + NH3 + Undecaprenyl-diphospho-N-acetylmuramoyl-N-acetylglucosamine-L-alanyl-D-glutamyl-L-lysyl-D-alanyl-D-alanine => H + Phosphate + ADP + Undecaprenyl-diphospho-N-acetylmuramoyl-N-acetylglucosamine-L-alanyl-D-glutaminyl-L-lysyl-D-alanyl-D-alanine in the cytosol. Undecaprenyl-diphospho-N-acetylmuramoyl-(N-acetylglucosamine)- (EC 6.3.1.2), encoded by mmp1206.
- H + Phosphate + Glycogen <=> Glucose-1-phosphate + glycogenn-1 in the cytosol. cpd00155 phosphorylase (EC 2.4.1.1), encoded by mmp1220.
- H2O + gly-pro-L => H + Glycine + L-Proline in the cytosol. aminopeptidase, encoded by mmp1204 or mmp1444.
- H2O + Ala-Leu => L-Alanine + L-Leucine in the cytosol. aminopeptidase (EC 3.4.13.18), encoded by mmp1204 or mmp1444.
- CTP + 1_2-didodecanoyl-sn-glycerol_3-phosphate <=> PPi + CDP-1_2-didodecanoylglycerol in the cytosol. CDP-diacylglycerol synthetase (n-C12:0) (EC 2.7.7.41), encoded by mmp1698.
- H + CoA + ATP + octadecenoate => PPi + AMP + Octadecenoyl-CoA in the cytosol. fatty-acid--CoA ligase (octadecenoate) (EC 6.2.1.3), encoded by mmp0566.
- 24 UDP-N-acetylglucosamine + Anteisopentadecanoyllipoteichoic_acid_n=24__linked__unsubstituted <=> 24 UDP + Anteisopentadecanoyllipoteichoic_acid_n=24__linked__N-acetyl-D-glucosamine in the cytosol. anteisopentadecanoyl-lipoteichoic acid synthesis (n=24), linked, N-acetylglucosamine substituted (EC 2.7.8.-), encoded by mmp1423.
- CTP + 1_2-dianteisopentadecanoyl-sn-glycerol_3-phosphate <=> CDP-1_2-dianteisopentadecanoylglycerol + PPi in the cytosol. anteisopentadecanoyl-phosphatidate cytidylyltransferase (EC 2.7.7.41), encoded by mmp1698.
- CTP + 1_2-dihexadec-9-enoyl-sn-glycerol_3-phosphate <=> PPi + CDP-1_2-dihexadec-9-enoylglycerol in the cytosol. CDP-diacylglycerol synthetase (n-C16:1) (EC 2.7.7.41), encoded by mmp1698.
- H + CoA + ATP + hexadecenoate => PPi + AMP + Hexadecenoyl-CoA in the cytosol. fatty-acid--CoA ligase (hexadecenoate), peroxisomal (EC 6.2.1.3), encoded by mmp0566.
- 24 UDP-N-acetylglucosamine + Isopentadecanoyllipoteichoic_acid_n=24__linked__unsubstituted <=> 24 UDP + Isopentadecanoyllipoteichoic_acid_n=24__linked__N-acetyl-D-glucosamine in the cytosol. isopentadecanoyl-lipoteichoic acid synthesis (n=24), linked, N-acetylglucosamine substituted (EC 2.7.8.-), encoded by mmp1423.
- CTP + 1_2-diisoheptadecanoyl-sn-glycerol_3-phosphate <=> PPi + CDP-1_2-diisoheptadecanoylglycerol in the cytosol. isoheptadecanoyl-phosphatidate cytidylyltransferase (EC 2.7.7.41), encoded by mmp1698.
- H + AMP + Triphosphate => ADP + PPi in the cytosol. adenylate kinase (Inorganic triphosphate) (EC 2.7.4.3), no gene assigned.
- H2O + Adenosine_3-5-bisphosphate => H + Phosphate + AMP in the cytosol. Adenosine 3',5'-bisphosphate 3'(2')-phosphohydrolase (EC 3.1.3.7), no gene assigned. KEGG R00188.
- UDP-glucose + inner_core_oligosaccharide_lipid_A => UDP + glucosyl-inner_core_oligosaccharide_lipid_A in the cytosol. glucosyltransferase I (LPS core synthesis) (EC 2.4.1.-), encoded by mmp1293.
- H2O + NAD + Aminoacetaldehyde => 2 H + NADH + Glycine in the cytosol. aldehyde dehydrogenase (aminoacetaldehyde, NAD), encoded by mmp1487.
- CoA + 1-4-Dihydroxy-2-naphthoate => Succinylbenzoyl-CoA in the cytosol. O-Succinylbenzoyl-CoA 1,4-dihydroxy-2-naphthoate-lyase (EC 4.1.3.36), no gene assigned. KEGG R04150.
- 3 H2O + 2 NAD + 2_3-diketo5-methylthio-1-phosphopentane => 5 H + Phosphate + Formate + 2 NADH + 4-methylthio_2-oxobutyrate in the cytosol. 2,3-diketo-5-methylthio-1-phosphopentane degradation reaction, no gene assigned.
- 17 H + Acetyl-CoA + 12 NADPH + 6 Malonyl-CoA => 6 CO2 + 7 CoA + 5 H2O + 12 NADP + Myristic_acid in the cytosol. b-ketoacyl synthetase (n-C14:0) (EC 2.3.1.41), no gene assigned.
- 3 H + 2 NADPH + Myristic_acid + Malonyl-CoA => CO2 + CoA + H2O + 2 NADP + Palmitate in the cytosol. fatty acid synthase (n-C16:0) (EC 2.3.1.85), no gene assigned.
- 3 H + 2 NADPH + Palmitate + Malonyl-CoA => CO2 + CoA + H2O + 2 NADP + Octadecanoate (n-C18:0) in the cytosol. fatty acid synthase (n-C18:0) (EC 2.3.1.85), no gene assigned.
- H + Octadecanoate (n-C18:0) + 2-octadecanoyl-sn-glycerol_3-phosphate => H2O + 1_2-dioctadecanoyl-sn-glycerol_3-phosphate in the cytosol. Phospholipase A1 (phosphatidate, n-C18:0) (periplasm) (EC 3.1.1.32), encoded by mmp0276.
- CTP + 1_2-dioctadecanoyl-sn-glycerol_3-phosphate <=> PPi + CDP-1_2-dioctadecanoylglycerol in the cytosol. CDP-diacylglycerol synthetase (n-C18:0) (EC 2.7.7.41), encoded by mmp1698.
- Isopentenyldiphosphate + All trans Pentaprenyl diphosphate C25H41O7P2 => PPi + all-trans-Hexaprenyl_diphosphate in the cytosol. PPTT (EC 2.5.1.33), encoded by mmp0045. KEGG R05613.
- Isopentenyldiphosphate + all-trans-Hexaprenyl_diphosphate <=> PPi + all-trans-Heptaprenyl_diphosphate in the cytosol. trans-hexaprenyltranstransferase (EC 2.5.1.30), encoded by mmp0045. KEGG R05612.
- Isopentenyldiphosphate + all-trans-Heptaprenyl_diphosphate => PPi + Farnesylfarnesylgeraniol in the cytosol. rxn12008 (EC 2.5.1.-), encoded by mmp0045. KEGG R05611.
- Reduced thioredoxin + APS => Oxidized thioredoxin + Sulfite + AMP in the cytosol. APSPTi (EC 1.8.4.10), encoded by mmp1681. KEGG R07176.
- ADP + D-fructose-6-phosphate <=> D-fructose-1_6-bisphosphate + AMP in the cytosol. ADP:D-fructose-6-phosphate 1-phosphotransferase (EC 2.7.1.146), encoded by mmp1296. KEGG R05805.
- NAD + D-fructose-1_6-bisphosphate <=> 3 H + NADH + 4-ketofructose_1,6-bisphosphate in the cytosol. fructose-bisphoshate oxidase, no gene assigned.
- 4-ketofructose_1,6-bisphosphate <=> Phosphate + 4,5-diketo-6-deoxyfructose_1-phosphate in the cytosol. 4-ketofructose_1,6-biphosphate synthase, no gene assigned.
- H + NADH + 4,5-diketo-6-deoxyfructose_1-phosphate <=> NAD + 6-deoxy-5-ketofructose-1-phosphate in the cytosol. 6-deoxy-5-ketofructose 1-phosphate synthase, no gene assigned.
- L-Aspartate4-semialdehyde + 6-deoxy-5-ketofructose-1-phosphate => 2-amino-2,3,7-trideoxy-D-lyxo-hept-6-ulosonate + Hydroxypyruvaldehyde_phosphate in the cytosol. ADTH synthase, encoded by mmp0686.
- H + H2O + NAD + 2-amino-2,3,7-trideoxy-D-lyxo-hept-6-ulosonate <=> NADH + NH3 + 3-Dehydroquinate in the cytosol. ADTH oxidoreductase, encoded by mmp0006.
- NH3 + 3-Dehydroquinate <=> H + H2O + 4-Amino-3-Dehydroquinate in the cytosol. 3-dehydroquinate aminotransferase, no gene assigned.
- 4-Amino-3-Dehydroquinate <=> H2O + 4-Amino-3-Dehydroshikimate in the cytosol. 4-aminodehydroshikimate synthase, no gene assigned.
- H + NADH + 4-Amino-3-Dehydroshikimate <=> NAD + 4-Aminoshikimate in the cytosol. 4-aminoshikimate dehydrogenase, no gene assigned.
- 4-Aminoshikimate <=> H2O + 4-amino-3-hydroxycyclohexa-1,5-diene-1-carboxylate in the cytosol. 4-aminoshikimate dehydratase, no gene assigned.
- 4-amino-3-hydroxycyclohexa-1,5-diene-1-carboxylate <=> H2O + ABEE in the cytosol. 4-aminobenzoic acid synthase, no gene assigned.
- PRPP + ABEE <=> CO2 + PPi + 4-(B-D-ribofuranosyl)aminobenzene_5-phosphate in the cytosol. beta-ribofuranosylaminobenzene 5'-phosphate synthase, encoded by mmp0279.
- 2-Amino-4-hydroxy-6-hydroxymethyl-7-8-dihydropteridinediphosphate + 4-(B-D-ribofuranosyl)aminobenzene_5-phosphate <=> PPi + 7,8-dihydropterin-6-ylmethyl-4-(B-D-ribofuranosyl)_aminobenzene_5-phosphate in the cytosol. 7,8 dihydropteroate synthase (methanopterin), no gene assigned.
- 3 H2O + NAD + H2S => 2 H + Sulfite + NADH + 2 H2 in the cytosol. Dsr-LP, no gene assigned.
- NAD + (-)threo-iso(homo)2citrate <=> CO2 + NADH + 2-oxoheptanedioic_acid in the cytosol. threo-iso(homo)2citrate dehydrogenase, encoded by mmp0880.
- Acetyl-CoA + H2O + 2-oxoheptanedioic_acid <=> H + CoA + (R)-(homo)3citrate in the cytosol. alpha-ketopimelate:CoA ligase, encoded by mmp0153.
- NAD + (-)threo-iso(homo)3citrate <=> CO2 + NADH + 2-Oxosuberate in the cytosol. threo-iso(homo)3citrate dehydrogenase, encoded by mmp0880.
- H2O + GTP => H + Formate + PPi + 7,8-dihydronepterin_2_3-cyclicphosphate in the cytosol. MptA, encoded by mmp0034.
- H2O + 7,8-dihydronepterin_2_3-cyclicphosphate => Dihydroneopterin_phosphate in the cytosol. 7,8-dihydronepterin 2' :3'-cyclicphosphate hydrolase, encoded by mmp0230.
- Glycerone-phosphate + Glyceraldehyde3-phosphate => H + 2 H2O + Phosphate + 4-(hydroxymethyl)-2-furancarboxaldehyde-phosphate in the cytosol. Tyramine-glutamate ligase, encoded by mmp0708.
- H2O + 2 NADP + 4-1-D-Ribitylamino-5-aminouracil + p-hydroxyphenylpyruvate <=> 2 H + 2 NADPH + NH3 + Oxalate + 7,8-didemethyl-8-hydroxy-5-deazariboflavin in the cytosol. 7,8-didemethyl-8-hydroxy-5-deazariboflavin synthetase, encoded by mmp0876 and mmp0056.
- 7,8-didemethyl-8-hydroxy-5-deazariboflavin + lactyl-(2)-diphospho-(5)-guanosine <=> GMP + Coenzyme_F420-0 in the cytosol. LPPG:Fo 2-phospho-L-lactate transferase, encoded by mmp0404.
- dATP + GMP => dADP + GDP in the cytosol. guanylate kinase (GMP:dATP) (EC 2.7.4.8), no gene assigned.
- H2O + NAD + Glyoxalate <=> 2 H + NADH + Oxalate in the cytosol. aldehyde dehydrogenase (glyoxylate, NAD), no gene assigned.
- GTP + L-Lactate <=> H + GDP + 2-phospho-L-lactate in the cytosol. 2-phospho-L-lactate synthase, no gene assigned.
- H + GTP + 2-phospho-L-lactate <=> PPi + lactyl-(2)-diphospho-(5)-guanosine in the cytosol. LPPG synthetase, encoded by mmp0117.
- H + 5-methyl-hexanoyl-ACP + Malonyl-acyl-carrierprotein- => CO2 + ACP + 7-methyl-3-oxo-octanoyl-ACP in the cytosol. 5-methyl-hexanoyl-ACP:malonyl-[acyl-carrier-protein] C-acyltransferase (decarboxylating) (EC 2.3.1.0), encoded by mmp1211.
- 7 CO2 + 8 H2O + 16 NADP + 7 ACP + Octadecanoyl-ACP => 23 H + 16 NADPH + 7 Malonyl-acyl-carrierprotein- + Acetoacetyl-ACP in the cytosol. C180SN, no gene assigned.
- H + Malonyl-acyl-carrierprotein- + 2-methylbutyryl-ACP => CO2 + ACP + 4-methyl-3-oxo-hexanoyl-ACP in the cytosol. 4-methyl-3-oxo-hexanoyl-ACP:malonyl-[acyl-carrier-protein] C-acyltransferase (decarboxylating) (EC 2.3.1.0), encoded by mmp1211.
- H + Malonyl-acyl-carrierprotein- + 9-methyl-decanoyl-ACP => CO2 + ACP + 11-methyl-3-oxo-dodecanoyl-ACP in the cytosol. 9-methyl-decanoyl-ACP:malonyl-[acyl-carrier-protein] C-acyltransferase (decarboxylating) (EC 2.3.1.0), encoded by mmp1211.
- H + Malonyl-acyl-carrierprotein- + 12-methyl-tetra-decanoyl-ACP => CO2 + ACP + 14-methyl-3-oxo-hexa-decanoyl-ACP in the cytosol. 12-methyl-tetra-decanoyl-ACP:malonyl-[acyl-carrier-protein] C-acyltransferase (decarboxylating) (EC 2.3.1.0), encoded by mmp1211.
- H + Malonyl-acyl-carrierprotein- + 8-methyl-decanoyl-ACP => CO2 + ACP + 10-methyl-3-oxo-dodecanoyl-ACP in the cytosol. 8-methyl-decanoyl-ACP:malonyl-[acyl-carrier-protein] C-acyltransferase (decarboxylating) (EC 2.3.1.0), encoded by mmp1211.
- H + Malonyl-acyl-carrierprotein- + isovaleryl-ACP => CO2 + ACP + 5-methyl-3-oxo-hexanoyl-ACP in the cytosol. 3-methylbutanoyl-ACP:malonyl-[acyl-carrier-protein] C-acyltransferase (decarboxylating) (EC 2.3.1.0), encoded by mmp1211.
- H + Malonyl-acyl-carrierprotein- + 11-methyl-dodecanoyl-ACP => CO2 + ACP + 13-methyl-3-oxo-tetra-decanoyl-ACP in the cytosol. 11-methyl-dodecanoyl-ACP:malonyl-[acyl-carrier-protein] C-acyltransferase (decarboxylating) (EC 2.3.1.0), encoded by mmp1211.
- H + Malonyl-acyl-carrierprotein- + 13-methyl-tetra-decanoyl-ACP => CO2 + ACP + 15-methyl-3-oxo-hexa-decanoyl-ACP in the cytosol. 13-methyl-tetra-decanoyl-ACP:malonyl-[acyl-carrier-protein] C-acyltransferase (decarboxylating) (EC 2.3.1.0), encoded by mmp1211.
- H + Malonyl-acyl-carrierprotein- + 7-methyl-octanoyl-ACP => CO2 + ACP + 9-methyl-3-oxo-decanoyl-ACP in the cytosol. 7-methyl-octanoyl-ACP:malonyl-[acyl-carrier-protein] C-acyltransferase (decarboxylating) (EC 2.3.1.0), encoded by mmp1211.
- H + Malonyl-acyl-carrierprotein- + 6-methyl-octanoyl-ACP => CO2 + ACP + 8-methyl-3-oxo-decanoyl-ACP in the cytosol. 6-methyl-octanoyl-ACP:malonyl-[acyl-carrier-protein] C-acyltransferase (decarboxylating) (EC 2.3.1.0), encoded by mmp1211.
- H + Malonyl-acyl-carrierprotein- + 10-methyl-dodecanoyl-ACP => CO2 + ACP + 12-methyl-3-oxo-tetra-decanoyl-ACP in the cytosol. 10-methyl-dodecanoyl-ACP:malonyl-[acyl-carrier-protein] C-acyltransferase (decarboxylating) (EC 2.3.1.0), encoded by mmp1211.
- H + Malonyl-acyl-carrierprotein- + 4-methyl-hexanoyl-ACP => CO2 + ACP + 6-methyl-3-oxo-octanoyl-ACP in the cytosol. 4-methyl-hexanoyl-ACP:malonyl-[acyl-carrier-protein] C-acyltransferase (decarboxylating) (EC 2.3.1.0), encoded by mmp1211.

Genes: mmp1204, mmp1444, mmp0282, mmp1171, mmp1698, mmp1489, mmp1423, mmp0566, mmp1206, mmp0319, mmp1060, mmp0326, mmp0946, mmp0575, mmp0397, mmp1592, mmp1255, mmp1011, mmp1026, mmp1474, mmp0697, mmp1510, mmp0263, mmp1614, mmp0584, mmp1496, mmp0414, mmp1616, mmp0613, mmp0402, mmp1397, mmp1516, mmp0594, mmp0956, mmp1286, mmp0970, mmp1635, mmp0958, mmp0651, mmp0650, mmp1244, mmp1245, mmp1246, mmp1247, mmp1248, mmp1249, mmp0070, mmp0508, mmp0509, mmp0510, mmp0511, mmp0512, mmp1526, mmp0323, mmp1238, mmp0401, mmp1504, mmp1502, mmp1505, mmp1507, mmp1503, mmp1506, mmp1220, mmp1478, mmp1477, mmp0028, mmp1277, mmp1067, mmp1687, mmp1316, mmp0003, mmp1315, mmp1396, mmp1216, mmp1072, mmp1211, mmp0045, mmp1293, mmp1487, mmp0276, mmp1681, mmp0825, mmp0821, mmp0822, mmp0823, mmp0824, mmp1697, mmp1692, mmp1693, mmp1694, mmp1695, mmp1696, mmp1053, mmp1054, mmp1155, mmp1154, mmp1296, mmp0315, mmp0316, mmp0713, mmp0714, mmp0138, mmp0139, mmp1297, mmp1298, mmp0153, mmp1480, mmp0381, mmp0880, mmp0034, mmp0230, mmp0279, mmp0686, mmp0006, mmp0708, mmp0876, mmp0056, mmp0117, mmp0404, mmp0170, mmp0979, mmp0980, mmp0981, mmp0982, mmp0983, mmp0984, mmp0985, mmp1550